Staphylococcus_aureus_subsp._aureus_N315_SEED_model (yw595/SEED): Isoleucine degradation
Organism: Staphylococcus aureus subsp. aureus N315
8 reactions and 11 genes.

1. L-Isoleucine:2-oxoglutarate aminotransferase, EC 2.6.1.42
   2-Oxoglutarate + L-Isoleucine <-> L-Glutamate + 3MOP  (cytosol)
   Genes: peg.526

2. rxn07434, EC 1.2.4.4
   TPP + H+ + 3MOP -> CO2 + 2-Methyl-1-hydroxybutyl-TPP  (cytosol)
   Genes: peg.1392 and peg.1393

3. rxn07435, EC 1.2.4.4
   Lipoamide + 2-Methyl-1-hydroxybutyl-TPP <-> TPP + S-(2-Methylbutanoyl)-dihydrolipoamide-E  (cytosol)
   Genes: peg.1392 and peg.1393

4. (S)-2-methylbutanoyl-CoA:enzyme N6-(dihydrolipoyl)lysine, EC 2.3.1.168
   Dihydrolipoamide + 2-Methylbutyryl-CoA <-> CoA + S-(2-Methylbutanoyl)-dihydrolipoamide-E  (cytosol)
   Genes: peg.1391

5. (2S,3S)-3-hydroxy-2-methylbutanoyl-CoA:NAD+ oxidoreductase, EC 1.1.1.35
   NAD + 2-methyl-3-hydroxy-butyryl-CoA <-> NADH + H+ + 2-Methylacetoacetyl-CoA  (cytosol)
   Genes: (peg.2223) or (peg.229)

6. Propanoyl-CoA:acetyl-CoA C-acyltransferase, EC 2.3.1.16
   Acetyl-CoA + Propionyl-CoA <-> CoA + 2-Methylacetoacetyl-CoA  (cytosol)
   Genes: (peg.228) or (peg.349) or (peg.548)

7. (2S,3S)-3-Hydroxy-2-methylbutanoyl-CoA hydro-liase, EC 4.2.1.17
   2-methyl-3-hydroxy-butyryl-CoA <-> H2O + Tiglyl-CoA  (cytosol)
   Genes: peg.229

8. (S)-2-methylbutanoyl-CoA:oxygen 2,3-oxidoreductase, EC 1.3.99.2
   O2 + 2 2-Methylbutyryl-CoA -> 2 H2O + 2 Tiglyl-CoA  (cytosol)
   Genes: (peg.173) or (peg.2160)

Genes: peg.526, peg.2223, peg.229, peg.228, peg.349, peg.548, peg.1392, peg.1393, peg.1391, peg.173, peg.2160